One subsystem of Path2Models BMID000000140939, a genome-scale metabolic model of Lactobacillus johnsonii (strain CNCM I-12250 / La1 / NCC 533): 9 reactions and 14 genes.
The model assigns no subsystems; reactions are grouped by the KEGG pathway of their KEGG reaction, so a group may be only a fragment of its pathway. Arrows are two-way because the pipeline did not curate directions.

- H(+) + L-glutamine zwitterion + ADP + phosphate <-> NH4(+) + ATP + L-glutamate in the intracellular. L-Glutamate:ammonia ligase (ADP-forming) (EC 6.3.1.2), encoded by LJ1614 or LJ0713 or MetaCyc_GJN3_1430_MONOMER.
- H2O + L-glutamine zwitterion <-> NH4(+) + L-glutamate in the intracellular. L-Glutamine amidohydrolase (EC 1.4.1.13, 1.4.7.1, 3.5.1.2, 3.5.1.38, 4.3.3.6, 6.3.5.4, 6.3.5.5), encoded by LJ0713 or LJ1614 or MetaCyc_GJN3_141_MONOMER or MetaCyc_GJN3_570_MONOMER or MetaCyc_GJN3_1048_MONOMER or MetaCyc_GJN3_1049_MONOMER or MetaCyc_GJN3_1140_MONOMER or MetaCyc_GJN3_1141_MONOMER.
- L-argininium(1+) + fumarate(2-) <-> (N(omega)-L-arginino)succinate(1-) in the intracellular. 2-(Nomega-L-arginino)succinate arginine-lyase (fumarate-forming) (EC 4.3.2.1), no gene assigned.
- H(+) + diphosphate(3-) + AMP + (N(omega)-L-arginino)succinate(1-) <-> L-citrulline zwitterion + ATP + L-aspartate(1-) in the intracellular. L-Citrulline:L-aspartate ligase (AMP-forming) (EC 6.3.4.5), no gene assigned.
- H(+) + L-citrulline zwitterion + phosphate <-> L-ornithinium(1+) + carbamoyl phosphate(2-) in the intracellular. Carbamoyl-phosphate:L-ornithine carbamoyltransferase (EC 2.1.3.3), encoded by MetaCyc_GJN3_1143_MONOMER.
- H(+) + L-ornithinium(1+) <-> putrescine + CO(2) in the intracellular. L-ornithine carboxy-lyase (putrescine-forming) (EC 4.1.1.17), encoded by LJ1843 or MetaCyc_GJN3_1905_MONOMER.
- H(+) + N-acetylputrescinium + CoA <-> putrescine + acetyl-CoA(4-) in the intracellular. acetyl-CoA:putrescine N-acetyltransferase (EC 2.3.1.57), encoded by LJ1226.
- putrescine + acetate <-> N-acetylputrescinium + H2O in the intracellular. N-Acetylputrescine acetylhydrolase (EC 3.5.1.62), encoded by LJ1226.
- H2O + a peptide <-> L-proline + a peptide in the intracellular. R00135 (EC 3.4.11.5), encoded by LJ0054.

Subsystem: Arginine and proline metabolism